One subsystem of Lactobacillus paracasei strain DmW_181 (Tjmoutinho/Lactobacillus), a genome-scale metabolic model of Lacticaseibacillus paracasei: 7 reactions and 5 genes.
The model file names no subsystems; reactions are grouped by the subsystem or pathway that their identifiers have in BiGG, VMH, KEGG or MetaCyc, so a group may be only a fragment of its pathway.

reaction | equation | compartment | EC | gene rule | PMID
UDP-N-acetylmuramoyl-L-alanyl-D-glutamate:L-lysine gamma-ligase (ADP-forming) | ATP + L-Lysine + UDP-N-acetylmuramoyl-L-alanyl-D-glutamate ⇌ ADP + Phosphate + H+ + UDP-N-acetylmuramoyl-L-alanyl-D-glutamyl-L-lysine | cytosol | 6.3.2.7 | 1597__SBML_DOTpSBML_DOT__peg_._3281 | -
Undecaprenyl-diphosphate phosphohydrolase | H2O + Bactoprenyl diphosphate → Phosphate + 2 H+ + Undecaprenylphosphate | cytosol | 3.6.1.27 | 1597__SBML_DOTpSBML_DOT__peg_._274 | -
UDPMurAc(oyl-L-Ala-D-gamma-Glu-L-Lys-D-Ala-D-Ala):undecaprenyl-phosphate phospho-N-acetylmuramoyl-pentapeptide-transferase | Undecaprenylphosphate + UDPMurAc(oyl-L-Ala-D-gamma-Glu-L-Lys-D-Ala-D-Ala) ⇌ UMP + MurAc(oyl-L-Ala-D-gamma-Glu-L-Lys-D-Ala-D-Ala)-diphospho- undecaprenol | cytosol | 2.7.8.13 | 1597__SBML_DOTpSBML_DOT__peg_._905 | -
UDP-N-acetylmuramoyl-L-alanyl-gamma-D-glutamyl-meso-2,6-diaminopimeloyl-D-alanyl-D-alanine:undecaprenyl-phosphate phospho-N-acetylmuramoyl-pentapeptide-transferase | Undecaprenylphosphate + UDP-N-acetylmuramoyl-L-alanyl-D-glutamyl-6-carboxy-L-lysyl-D-alanyl- D-alanine ⇌ UMP + Undecaprenyl-diphospho-N-acetylmuramoyl-L-alanyl-D-glutamyl-meso-2-6-diaminopimeloyl-D-alanyl-D-alanine | cytosol | 2.7.8.13 | 1597__SBML_DOTpSBML_DOT__peg_._905 | -
UDP-N-acetyl-D-glucosamine:undecaprenyl-diphospho-N-acetylmuramoyl-L-alanyl-gamma-D-glutamyl-meso-2,6-diaminopimeloyl-D-alanyl-D-alanine 4-beta-N-acetylglucosaminlytransferase | UDP-N-acetylglucosamine + Undecaprenyl-diphospho-N-acetylmuramoyl-L-alanyl-D-glutamyl-meso-2-6-diaminopimeloyl-D-alanyl-D-alanine ⇌ UDP + Undecaprenyl-diphospho-N-acetylmuramoyl--N-acetylglucosamine-L-ala-D-glu-meso-2-6-diaminopimeloyl-D-ala-D-ala | cytosol | 2.4.1.227 | 1597__SBML_DOTpSBML_DOT__peg_._907 | -
UDP-N-acetyl-D-glucosamine:N-acetyl-alpha-D-muramyl(oyl-L-Ala-gamma-D-Glu-L-Lys-D-Ala-D-Ala)-diphosphoundecaprenol 4-beta-N-acetylglucosaminlytransferase | UDP-N-acetylglucosamine + MurAc(oyl-L-Ala-D-gamma-Glu-L-Lys-D-Ala-D-Ala)-diphospho- undecaprenol ⇌ UDP + Undecaprenyl-diphospho-N-acetylmuramoyl-(N-acetylglucosamine)-L-alanyl-gamma-D-glutamyl-L-lysyl-D-alanyl-D-alanine | cytosol | 2.4.1.227 | 1597__SBML_DOTpSBML_DOT__peg_._907 | -
Undecaprenyl-diphospho-N-acetylmuramoyl-(N-acetylglucosamine)-L-alanyl-gamma-D-glutamyl-L-lysyl-D-alanyl-D-alanine:ammonia ligase (ADP-forming) | ATP + NH3 + Undecaprenyl-diphospho-N-acetylmuramoyl-(N-acetylglucosamine)-L-alanyl-gamma-D-glutamyl-L-lysyl-D-alanyl-D-alanine → ADP + Phosphate + H+ + Undecaprenyl-diphospho-N-acetylmuramoyl-(N-acetylglucosamine)-L-alanyl-D-isoglutaminyl-L-lysyl-D-alanyl-D-alanine | cytosol | 6.3.5.- | 1597__SBML_DOTpSBML_DOT__peg_._1292 | -

Subsystem: Peptidoglycan biosynthesis